BiGGr 562_59071: Reactions with no subsystem (part 2 of 4)
Organism: Escherichia coli (genome 562.59071)
580 reactions and 254 genes.

reaction | equation | compartment | EC | gene rule | PMID
Acyl-phosphate:glycerol-3-phosphate acyltransferase (C18:0) | sn-glycerol 3-phosphate(2-) + Octadecanoyl-phosphate (n-C18:0) -> 1-stearoyl-sn-glycero-3-phosphate(2-) + hydron + hydrogenphosphate | cytosol | - | OMCLBPEP_00662 | -
Enoyl-[acyl-carrier-protein] reductase (NADPH) (n-C18:0) | hydron + NADPH(4-) + Trans-octadec-2-enoyl-[acyl-carrier protein] -> NADP(3-) + Octadecanoyl-ACP (n-C18:0ACP) | cytosol | - | OMCLBPEP_03836 | -
3-oxoacyl-[acyl-carrier-protein] reductase (n-C16:0) | 3-Oxohexadecanoyl-[acyl-carrier protein] + hydron + NADPH(4-) <-> R-3-hydroxypalmitoyl-[acyl-carrier protein] + NADP(3-) | cytosol | - | OMCLBPEP_03659 | -
3-hydroxyacyl-[acyl-carrier-protein] dehydratase (n-C16:0) | R-3-hydroxypalmitoyl-[acyl-carrier protein] -> water + Trans-Hexadec-2-enoyl-[acyl-carrier protein] | cytosol | - | OMCLBPEP_03523 or OMCLBPEP_02706 | -
Enoyl-[acyl-carrier-protein] reductase (NADPH) (n-C16:0) | hydron + NADPH(4-) + Trans-Hexadec-2-enoyl-[acyl-carrier protein] -> NADP(3-) + Palmitoyl-ACP (n-C16:0ACP) | cytosol | - | OMCLBPEP_03836 | -
3-oxoacyl-[acyl-carrier-protein] synthase (n-C18:0) | hydron + Malonyl-[acyl-carrier protein] + Palmitoyl-ACP (n-C16:0ACP) -> 3-Oxooctadecanoyl-[acyl-carrier protein] + Acyl carrier protein + carbon dioxide | cytosol | - | OMCLBPEP_03661 or OMCLBPEP_01559 | -
3-oxoacyl-[acyl-carrier-protein] reductase (n-C18:0) | 3-Oxooctadecanoyl-[acyl-carrier protein] + hydron + NADPH(4-) <-> (R)-3-Hydroxyoctadecanoyl-[acyl-carrier protein] + NADP(3-) | cytosol | - | OMCLBPEP_03659 | -
3-hydroxyacyl-[acyl-carrier-protein] dehydratase (n-C18:0) | (R)-3-Hydroxyoctadecanoyl-[acyl-carrier protein] -> water + Trans-octadec-2-enoyl-[acyl-carrier protein] | cytosol | - | OMCLBPEP_03523 or OMCLBPEP_02706 | -
Biomass reaction | 0.000223 (6R)-10-formyltetrahydrofolate(2-) [cytosol] + 2.6e-05 di-mu-sulfido-diiron(2+) [cytosol] + 0.000223 3-(all-trans-octaprenyl)benzene-1,2-diol [cytosol] + 0.00026 tetra-mu3-sulfido-tetrairon(2+) [cytosol] + 0.513689 L-alanine [cytosol] + 0.000223 (S)-S-adenosyl-L-methionine [cytosol] + 0.295792 L-argininium(1+) [cytosol] + 0.241055 L-asparagine [cytosol] + 0.241055 L-aspartate(1-) [cytosol] + 75.5522 ATP(4-) [cytosol] + 2e-06 biotinate [cytosol] + 0.005205 calcium(2+) [cytosol] + 0.005205 chloride [cytosol] + 0.000576 coenzyme A(4-) [cytosol] + 2.5e-05 cobalt(2+) [cytosol] + 0.133508 CTP(4-) [cytosol] + 0.000709 copper(2+) [cytosol] + 0.09158 L-cysteine zwitterion [cytosol] + 0.026166 dATP(4-) [cytosol] + 0.027017 dCTP(4-) [cytosol] + 0.027017 dGTP(4-) [cytosol] + 0.026166 dTTP(4-) [cytosol] + 0.000223 Flavin adenine dinucleotide oxidized [cytosol] + 0.006715 iron(2+) [cytosol] + 0.007808 iron(3+) [cytosol] + 0.26316 L-glutamine [cytosol] + 0.26316 L-glutamate(1-) [cytosol] + 0.612638 glycine [cytosol] + 0.215096 GTP(4-) [cytosol] + 70.0288 water [cytosol] + 0.094738 L-histidine zwitterion [cytosol] + 0.290529 L-isoleucine zwitterion [cytosol] + 0.195193 potassium(1+) [cytosol] + 0.019456 (KDO)2-lipid IVA(6-) [extracellular space] + 0.450531 L-leucine zwitterion [cytosol] + 0.343161 L-lysinium(1+) [cytosol] + 0.153686 L-methionine [cytosol] + 0.008675 magnesium(2+) [cytosol] + 0.000223 (6R)-5,10-methylenetetrahydrofolate(2-) [cytosol] + 0.000691 manganese(2+) [cytosol] + 7e-06 molybdate [cytosol] + 0.013894 Two disacharide linked murein units, pentapeptide crosslinked tetrapeptide (A2pm->D-ala) (middle of chain) [periplasm] + 0.001831 NAD(1-) [cytosol] + 0.000447 NADP(3-) [cytosol] + 0.013013 ammonium [cytosol] + 0.000323 nickel(2+) [cytosol] + 0.063814 1,2-dihexadecanoyl-sn-glycero-3-phosphoethanolamine zwitterion [periplasm] + 0.075214 Phosphatidylethanolamine (dihexadec-9enoyl, n-C16:1) [periplasm] + 0.185265 L-phenylalanine zwitterion [cytosol] + 0.000223 ferroheme b(2-) [cytosol] + 0.221055 L-proline [cytosol] + 0.000223 pyridoxal 5'-phosphate(2-) [cytosol] + 0.000223 riboflavin [cytosol] + 0.215792 L-serine [cytosol] + 0.000223 siroheme(8-) [cytosol] + 0.004338 sulfate [cytosol] + 9.8e-05 succinyl-CoA(5-) [cytosol] + 0.000223 (6S)-5,6,7,8-tetrahydrofolate(2-) [cytosol] + 0.000223 thiamine(1+) diphosphate(3-) [cytosol] + 0.253687 L-threonine zwitterion [cytosol] + 0.056843 L-tryptophan zwitterion [cytosol] + 0.137896 L-tyrosine [cytosol] + 5.5e-05 ditrans,polycis-undecaprenyl diphosphate(3-) [cytosol] + 0.144104 UTP(4-) [cytosol] + 0.423162 L-valine zwitterion [cytosol] + 0.000341 zinc(2+) [cytosol] -> 75.3772 ADP(3-) [cytosol] + 75.3772 hydron [cytosol] + 75.3732 hydrogenphosphate [cytosol] + 0.773903 diphosphate(3-) [cytosol] | several | - | - | -
Phosphatidylserine decarboxylase (n-C16:0) | hydron + Phosphatidylserine (dihexadecanoyl, n-C16:0) -> carbon dioxide + 1,2-dihexadecanoyl-sn-glycero-3-phosphoethanolamine zwitterion | cytosol | - | OMCLBPEP_02217 | -
Phosphatidylserine decarboxylase (n-C16:1) | hydron + Phosphatidylserine (dihexadec-9-enoyl, n-C16:1) -> carbon dioxide + Phosphatidylethanolamine (dihexadec-9enoyl, n-C16:1) | cytosol | - | OMCLBPEP_02217 | -
Cyclopropane fatty acid synthase (Phosphatidylethanolamine, n-C16:0) | 2 (S)-S-adenosyl-L-methionine + Phosphatidylethanolamine (dihexadec-9enoyl, n-C16:1) -> 2 S-adenosyl-L-homocysteine zwitterion + Cyclopropane phosphatidylethanolamine (dihexadec-9,10-cyclo-anoyl, n-C16:0 cyclo) + 2 hydron | cytosol | - | OMCLBPEP_04272 | -
Phosphatidylserine decarboxylase (n-C18:0) | hydron + Phosphatidylserine (dioctadecanoyl, n-C18:0) -> carbon dioxide + 1,2-distearoylphosphatidylethanolamine zwitterion | cytosol | - | OMCLBPEP_02217 | -
FAD reductase | Flavin adenine dinucleotide oxidized + hydron + NADPH(4-) -> FADH2(2-) + NADP(3-) | cytosol | - | OMCLBPEP_01144 and OMCLBPEP_01145 | -
Fe-enterobactin reduction (Fe(III)-unloading) | FADH2(2-) + 2 Fe-enterobactin -> 2 enterobactin + Flavin adenine dinucleotide oxidized + 2 iron(2+) + 2 hydron | cytosol | - | - | -
SUF [2Fe-2S] Synthesis | ATP(4-) + FADH2(2-) + 2 iron(2+) + water + SufBCD scaffold complex + 2 SufSE with bound sulfur -> ADP(3-) + Flavin adenine dinucleotide oxidized + 7 hydron + hydrogenphosphate + SufBCD with bound [2Fe-2S] cluster + 2 SufSE sulfur acceptor complex | cytosol | - | OMCLBPEP_04291 and OMCLBPEP_04294 and OMCLBPEP_04292 and OMCLBPEP_04293 and OMCLBPEP_04290 | -
SUF [2Fe-2S] Transfer | 4 hydron + SufBCD with bound [2Fe-2S] cluster -> di-mu-sulfido-diiron(2+) + SufBCD scaffold complex | cytosol | - | OMCLBPEP_04293 and OMCLBPEP_04292 and OMCLBPEP_04295 and OMCLBPEP_04294 | -
Biotin synthase | di-mu-sulfido-diiron(2+) + (S)-S-adenosyl-L-methionine + (4R,5S)-dethiobiotin(1-) -> [2Fe-1S] desulfurated iron-sulfur cluster + biotinate + 5'-deoxyadenosine + hydron + L-methionine | cytosol | - | OMCLBPEP_03341 | -
SUF [2Fe-2S] regeneration | [2Fe-1S] desulfurated iron-sulfur cluster + ATP(4-) + water + SufBCD scaffold complex + SufSE with bound sulfur -> ADP(3-) + 5 hydron + hydrogenphosphate + SufBCD with bound [2Fe-2S] cluster + SufSE sulfur acceptor complex | cytosol | - | OMCLBPEP_04291 and OMCLBPEP_04290 and OMCLBPEP_04293 and OMCLBPEP_04292 and OMCLBPEP_04294 | -
SUF [2Fe-2S] Synthesis II | ATP(4-) + FADH2(2-) + 2 iron(2+) + water + SufBCD with bound [2Fe-2S] cluster + 2 SufSE with bound sulfur -> ADP(3-) + Flavin adenine dinucleotide oxidized + 7 hydron + hydrogenphosphate + SufBCD with two bound [2Fe-2S] clusters + 2 SufSE sulfur acceptor complex | cytosol | - | OMCLBPEP_04291 and OMCLBPEP_04294 and OMCLBPEP_04292 and OMCLBPEP_04293 and OMCLBPEP_04290 | -
SUF [4Fe-4S] Reduction | FADH2(2-) + 2 hydron + SufBCD with two bound [2Fe-2S] clusters -> Flavin adenine dinucleotide oxidized + SufBCD with bound [4Fe-4S] cluster | cytosol | - | OMCLBPEP_04293 and OMCLBPEP_04292 and OMCLBPEP_04294 | -
SUF [4Fe-4S] Transfer | 4 hydron + SufBCD with bound [4Fe-4S] cluster -> tetra-mu3-sulfido-tetrairon(2+) + SufBCD scaffold complex | cytosol | - | OMCLBPEP_04293 and OMCLBPEP_04292 and OMCLBPEP_04295 and OMCLBPEP_04294 | -
Lipoate synthase | tetra-mu3-sulfido-tetrairon(2+) + 2 (S)-S-adenosyl-L-methionine + hydron + NAD(1-) + Octanoate (protein bound) -> di-mu-sulfido-diiron(2+) + 2 5'-deoxyadenosine + 2 iron(2+) + Lipoate (protein bound) + 2 L-methionine + NADH(2-) | cytosol | - | OMCLBPEP_03120 | -
ISC [2Fe-2S] Synthesis | FADH2(2-) + 2 iron(2+) + 2 IscS with bound sulfur + IscU scaffold protein -> Flavin adenine dinucleotide oxidized + 6 hydron + 2 IscS sulfur acceptor protein + IscU with bound [2Fe-2S] cluster | cytosol | - | OMCLBPEP_01359 and OMCLBPEP_01360 | -
ISC Cysteine desulfuration | L-cysteine zwitterion + IscS sulfur acceptor protein -> L-alanine + IscS with bound sulfur | cytosol | - | OMCLBPEP_01359 | -
MoaD sulfuration (nadh, assumed) | IscS with bound sulfur + MoaD Protein with bound AMP + NADH(2-) -> adenosine 5'-monophosphate(2-) + IscS sulfur acceptor protein + MoaD Protein with thiocarboxylate + NAD(1-) | cytosol | - | OMCLBPEP_03350 and OMCLBPEP_01359 | -
Molybdopterin synthase | Cyclic pyranopterin monophosphate + copper(2+) + 2 MoaD Protein with thiocarboxylate -> 5 hydron + 2 MoaD Protein with carboxylate + Molybdopterin | cytosol | - | OMCLBPEP_03351 and OMCLBPEP_03350 | -
Molybdopterin synthase sulfurylase | ATP(4-) + hydron + MoaD Protein with carboxylate -> MoaD Protein with bound AMP + diphosphate(3-) | cytosol | - | OMCLBPEP_03395 | -
Molybdopterin adenylyltransferase | ATP(4-) + hydron + Molybdopterin -> Adenylated molybdopterin + diphosphate(3-) | cytosol | - | OMCLBPEP_02539 | -
Bis-molybdenum cofactor synthase | Molybdenum cofactor + Adenylated molybdopterin -> adenosine 5'-monophosphate(2-) + Bis-molybdenum cofactor + copper(2+) | cytosol | - | OMCLBPEP_03396 | -
Bis-molybdopterin guanine dinucleotide synthase (single GDP) | Bis-molybdenum cofactor + GTP(4-) + hydron -> Bis-molybdopterin mono-guanine dinucleotide + diphosphate(3-) | cytosol | - | OMCLBPEP_04767 or (OMCLBPEP_04767 and OMCLBPEP_04768) | -
Bis-molybdopterin guanine dinucleotide synthase | Bis-molybdopterin mono-guanine dinucleotide + GTP(4-) + hydron -> Bis-molybdopterin guanine dinucleotide + diphosphate(3-) | cytosol | - | (OMCLBPEP_04767 and OMCLBPEP_04768) or OMCLBPEP_04767 | -
Tungsten bispterin cofactor synthase | Adenylated molybdopterin + Tungsten binding cofactor -> adenosine 5'-monophosphate(2-) + Tungsten bispterin cofactor + copper(2+) | cytosol | - | OMCLBPEP_03396 | -
Tungsten bispterin guanine dinucleotide synthase (single GDP) | Tungsten bispterin cofactor + GTP(4-) + hydron -> Tungsten bispterin cofactor mono-guanine dinucleotide + diphosphate(3-) | cytosol | - | (OMCLBPEP_04767 and OMCLBPEP_04768) or OMCLBPEP_04767 | -
Tungsten bispterin guanine dinucleotide synthase | Tungsten bispterin cofactor mono-guanine dinucleotide + GTP(4-) + hydron -> Tungsten bispterin cofactor guanine dinucleotide + diphosphate(3-) | cytosol | - | (OMCLBPEP_04767 and OMCLBPEP_04768) or OMCLBPEP_04767 | -
Tungsten pterin cofactor synthase | 2 hydron + Adenylated molybdopterin + tungstate -> adenosine 5'-monophosphate(2-) + copper(2+) + water + Tungsten binding cofactor | cytosol | - | OMCLBPEP_03396 | -
Molybdenum cofactor synthase | 2 hydron + molybdate + Adenylated molybdopterin -> adenosine 5'-monophosphate(2-) + copper(2+) + water + Molybdenum cofactor | cytosol | - | OMCLBPEP_03396 | -
Molybdopterin guanine dinucleotide synthase | GTP(4-) + hydron + Molybdenum cofactor -> Molybdopterin guanine dinucleotide + diphosphate(3-) | cytosol | - | (OMCLBPEP_04767 and OMCLBPEP_04768) or OMCLBPEP_04767 | -
Molybdopterin cytidine dinucleotide synthase | CTP(4-) + hydron + Molybdenum cofactor -> Molybdopterin cytosine dinucleotide + diphosphate(3-) | cytosol | - | OMCLBPEP_01015 | -
Enoyl-[acyl-carrier-protein] reductase (NADH) (n-C14:0) | hydron + NADH(2-) + Trans-Tetradec-2-enoyl-[acyl-carrier protein] -> Myristoyl-ACP (n-C14:0ACP) + NAD(1-) | cytosol | - | OMCLBPEP_03836 | -
Endotoxin Synthesis (myristoyl transferase) | KDO(2)-lipid IV(A) with palmitoleoyl + Myristoyl-ACP (n-C14:0ACP) -> Acyl carrier protein + Cold adapted KDO(2)-lipid (A) | cytosol | - | OMCLBPEP_04473 | -
Glycerol-3-phosphate acyltransferase (C14:0) | sn-glycerol 3-phosphate(2-) + Myristoyl-ACP (n-C14:0ACP) -> 1-tetradecanoyl-sn-glycerol 3-phosphate + Acyl carrier protein | cytosol | - | OMCLBPEP_03660 and OMCLBPEP_04567 | -
1-tetradecanoyl-sn-glycerol 3-phosphate O-acyltransferase (n-C14:0) | 1-tetradecanoyl-sn-glycerol 3-phosphate + Myristoyl-ACP (n-C14:0ACP) -> Acyl carrier protein + 1,2-dimyrsitoylphosphatidate(2-) | cytosol | - | OMCLBPEP_00699 | -
3-oxoacyl-[acyl-carrier-protein] synthase (n-C16:0) | hydron + Malonyl-[acyl-carrier protein] + Myristoyl-ACP (n-C14:0ACP) -> 3-Oxohexadecanoyl-[acyl-carrier protein] + Acyl carrier protein + carbon dioxide | cytosol | - | OMCLBPEP_01559 or OMCLBPEP_03661 | -
Fatty-acyl-ACP hydrolase | water + Myristoyl-ACP (n-C14:0ACP) -> Acyl carrier protein + hydron + tetradecanoate | cytosol | - | OMCLBPEP_02912 | -
Enoyl-[acyl-carrier-protein] reductase (NADPH) (n-C16:1) | hydron + NADPH(4-) + Trans-3-cis-9-palmitoleoyl-[acyl-carrier protein] -> Cis-hexadec-9-enoyl-[acyl-carrier protein] (n-C16:1) + NADP(3-) | cytosol | - | OMCLBPEP_03836 | -
Glycerol-3-phosphate acyltransferase (C16:1) | sn-glycerol 3-phosphate(2-) + Cis-hexadec-9-enoyl-[acyl-carrier protein] (n-C16:1) -> 1-hexadec-9-enoyl-sn-glycerol 3-phosphate + Acyl carrier protein | cytosol | - | OMCLBPEP_03660 and OMCLBPEP_04567 | -
1-hexadec-7-enoyl-sn-glycerol 3-phosphate O-acyltransferase (n-C16:1) | 1-hexadec-9-enoyl-sn-glycerol 3-phosphate + Cis-hexadec-9-enoyl-[acyl-carrier protein] (n-C16:1) -> Acyl carrier protein + 1,2-dihexadec-9-enoyl-sn-glycerol 3-phosphate | cytosol | - | OMCLBPEP_00699 | -
Fatty-acyl-ACP hydrolase | water + Cis-hexadec-9-enoyl-[acyl-carrier protein] (n-C16:1) -> Acyl carrier protein + hydron + palmitoleate | cytosol | - | OMCLBPEP_02912 | -
3-oxoacyl-[acyl-carrier-protein] synthase (n-C14:0) | Dodecanoyl-ACP (n-C12:0ACP) + hydron + Malonyl-[acyl-carrier protein] -> 3-Oxotetradecanoyl-[acyl-carrier protein] + Acyl carrier protein + carbon dioxide | cytosol | - | OMCLBPEP_01559 or OMCLBPEP_03661 | -
Enoyl-[acyl-carrier-protein] reductase (NADPH) (n-C10:0) | hydron + NADPH(4-) + Trans-Dec-2-enoyl-[acyl-carrier protein] -> Decanoyl-ACP (n-C10:0ACP) + NADP(3-) | cytosol | - | OMCLBPEP_03836 | -
Fatty-acyl-ACP hydrolase | Decanoyl-ACP (n-C10:0ACP) + water -> Acyl carrier protein + decanoate + hydron | cytosol | - | OMCLBPEP_02912 | -
Enoyl-[acyl-carrier-protein] reductase (NADH) (n-C12:1) | hydron + NADH(2-) + Trans-3-cis-5-dodecenoyl-[acyl-carrier protein] -> Cis-dodec-5-enoyl-[acyl-carrier protein] (n-C12:1) + NAD(1-) | cytosol | - | OMCLBPEP_03836 | -
Sirohydrochlorin dehydrogenase (NAD) | precorrin-2(7-) + NAD(1-) -> hydron + NADH(2-) + Sirohydrochlorin | cytosol | - | OMCLBPEP_00371 | -
Phosphatidylserine decarboxylase (n-C14:1) | hydron + Phosphatidylserine (ditetradec-7-enoyl, n-C14:1) -> carbon dioxide + Phosphatidylethanolamine (ditetradec-7-enoyl, n-C14:1) | cytosol | - | OMCLBPEP_02217 | -
Enoyl-[acyl-carrier-protein] reductase (NADH) (n-C10:0) | hydron + NADH(2-) + Trans-Dec-2-enoyl-[acyl-carrier protein] -> Decanoyl-ACP (n-C10:0ACP) + NAD(1-) | cytosol | - | OMCLBPEP_03836 | -
4-amino-2-methyl-5-phosphomethylpyrimidine synthetase | 5-amino-1-(5-phospho-D-ribosyl)imidazole + water + NAD(1-) -> 4-amino-2-methyl-5-phosphonatooxymethylpyrimidine(2-) + 2 formate + 3 hydron + NADH(2-) | cytosol | - | OMCLBPEP_04621 | -
Enoyl-[acyl-carrier-protein] reductase (NADH) (n-C12:0) | hydron + NADH(2-) + Trans-Dodec-2-enoyl-[acyl-carrier protein] -> Dodecanoyl-ACP (n-C12:0ACP) + NAD(1-) | cytosol | - | OMCLBPEP_03836 | -
Glycerol-3-phosphate acyltransferase (C12:0) | Dodecanoyl-ACP (n-C12:0ACP) + sn-glycerol 3-phosphate(2-) -> 1-lauroyl-sn-glycerol 3-phosphate(2-) + Acyl carrier protein | cytosol | - | OMCLBPEP_03660 and OMCLBPEP_04567 | -
Fatty-acyl-ACP hydrolase | Dodecanoyl-ACP (n-C12:0ACP) + water -> Acyl carrier protein + dodecanoate + hydron | cytosol | - | OMCLBPEP_02912 | -
2-acyl-glycerophospho-ethanolamine acyltransferase (n-C12:0) | 2-Acyl-sn-glycero-3-phosphoethanolamine (n-C12:0) + ATP(4-) + dodecanoate -> adenosine 5'-monophosphate(2-) + Phosphatidylethanolamine (didodecanoyl, n-C12:0) + diphosphate(3-) | cytosol | - | OMCLBPEP_01067 | -
2-acyl-glycerophospho-glycerol acyltransferase (n-C12:0) | 2-Acyl-sn-glycero-3-phosphoglycerol (n-C12:0) + ATP(4-) + dodecanoate -> adenosine 5'-monophosphate(2-) + Phosphatidylglycerol (didodecanoyl, n-C12:0) + diphosphate(3-) | cytosol | - | OMCLBPEP_01067 | -
Enoyl-[acyl-carrier-protein] reductase (NADH) (n-C16:0) | hydron + NADH(2-) + Trans-Hexadec-2-enoyl-[acyl-carrier protein] -> NAD(1-) + Palmitoyl-ACP (n-C16:0ACP) | cytosol | - | OMCLBPEP_03836 | -
Fatty-acyl-ACP hydrolase | water + Palmitoyl-ACP (n-C16:0ACP) -> Acyl carrier protein + hydron + hexadecanoate | cytosol | - | OMCLBPEP_02912 | -
Enoyl-[acyl-carrier-protein] reductase (NADPH) (n-C14:0) | hydron + NADPH(4-) + Trans-Tetradec-2-enoyl-[acyl-carrier protein] -> Myristoyl-ACP (n-C14:0ACP) + NADP(3-) | cytosol | - | OMCLBPEP_03836 | -
Acyl-(acyl carrier protein):phosphate acyltransferase (C14:0) | hydron + Myristoyl-ACP (n-C14:0ACP) + hydrogenphosphate -> Acyl carrier protein + Tetradecanoyl-phosphate (n-C14:0) | cytosol | - | OMCLBPEP_03660 and OMCLBPEP_03656 | -
Acyl-phosphate:glycerol-3-phosphate acyltransferase (C14:0) | sn-glycerol 3-phosphate(2-) + Tetradecanoyl-phosphate (n-C14:0) -> 1-tetradecanoyl-sn-glycerol 3-phosphate + hydron + hydrogenphosphate | cytosol | - | OMCLBPEP_00662 | -
Phosphatidylserine decarboxylase (n-C12:0) | hydron + Phosphatidylserine (didodecanoyl, n-C12:0) -> carbon dioxide + Phosphatidylethanolamine (didodecanoyl, n-C12:0) | cytosol | - | OMCLBPEP_02217 | -
Enoyl-[acyl-carrier-protein] reductase (NADH) (n-C4:0) | But-2-enoyl-[acyl-carrier protein] + hydron + NADH(2-) -> Butyryl-ACP (n-C4:0ACP) + NAD(1-) | cytosol | - | OMCLBPEP_03836 | -
Gamma-hydroxybutyrate dehydrogenase (NADH) | hydron + NADH(2-) + 4-oxobutanoate <-> Gamma-hydroxybutyrate + NAD(1-) | cytosol | - | OMCLBPEP_04741 | -
glyceraldehyde-3-phosphate dehydrogenase | glyceraldehyde 3-phosphate(2-) + NAD(1-) + hydrogenphosphate <-> 3-phosphonato-D-glyceroyl phosphate(4-) + hydron + NADH(2-) | cytosol | - | OMCLBPEP_03997 | -
Phosphatidylserine decarboxylase (n-C18:1) | hydron + Phosphatidylserine (dioctadec-11-enoyl, n-C18:1) -> carbon dioxide + Phosphatidylethanolamine (dioctadec-11-enoyl, n-C18:1) | cytosol | - | OMCLBPEP_02217 | -
Cyclopropane fatty acid synthase (Phosphatidylethanolamine, n-C18:0) | 2 (S)-S-adenosyl-L-methionine + Phosphatidylethanolamine (dioctadec-11-enoyl, n-C18:1) -> 2 S-adenosyl-L-homocysteine zwitterion + Cyclopropane phosphatidylethanolamine (dioctadec-11,12-cyclo-anoyl, n-C18:0 cyclo) + 2 hydron | cytosol | - | OMCLBPEP_04272 | -
Enoyl-[acyl-carrier-protein] reductase (NADH) (n-C6:0) | hydron + NADH(2-) + Trans-Hex-2-enoyl-[acyl-carrier protein] -> Hexanoyl-ACP (n-C6:0ACP) + NAD(1-) | cytosol | - | OMCLBPEP_03836 | -
2-dehydro-3-deoxy-D-gluconate:NAD+ 5-oxidoreductase | 2-dehydro-3-deoxy-D-gluconate + NAD(1-) -> Ecoli_panGEMs__C04349 + hydron + NADH(2-) | cytosol | - | OMCLBPEP_02327 | -
Enoyl-[acyl-carrier-protein] reductase (NADH) (n-C8:0) | hydron + NADH(2-) + Trans-Oct-2-enoyl-[acyl-carrier protein] -> NAD(1-) + Octanoyl-ACP (n-C8:0ACP) | cytosol | - | OMCLBPEP_03836 | -
Lipoyl(octanoyl) transferase | hydron + Octanoyl-ACP (n-C8:0ACP) -> Acyl carrier protein + Octanoate (protein bound) | cytosol | - | OMCLBPEP_03122 | -
NADH peroxidase | hydrogen peroxide + hydron + NADH(2-) -> 2 water + NAD(1-) | cytosol | 1.11.1.1 | OMCLBPEP_03099 and OMCLBPEP_03098 | -
Pyruvate synthase | coenzyme A(4-) + 2 Flavodoxin semi oxidized + pyruvate <-> acetyl-CoA(4-) + carbon dioxide + 2 Flavodoxin reduced + hydron | cytosol | - | (OMCLBPEP_03963 and OMCLBPEP_03173) or (OMCLBPEP_03963 and OMCLBPEP_00997) | -
2C-methyl-D-erythritol 2,4 cyclodiphosphate dehydratase | 2-C-methyl-D-erythritol 2,4-cyclic diphosphate(2-) + 2 Flavodoxin reduced + hydron -> 2 Flavodoxin semi oxidized + (2E)-4-hydroxy-3-methylbut-2-enyl diphosphate(3-) + water | cytosol | - | (OMCLBPEP_01374 and OMCLBPEP_00997) or (OMCLBPEP_01374 and OMCLBPEP_03173) | -
Flavodoxin reductase (NADPH) | 2 Flavodoxin semi oxidized + NADPH(4-) -> 2 Flavodoxin reduced + hydron + NADP(3-) | cytosol | - | (OMCLBPEP_04694 and OMCLBPEP_00997) or (OMCLBPEP_04694 and OMCLBPEP_03173) | -
Ribonucleoside-triphosphate reductase (ATP) (flavodoxin) | ATP(4-) + 2 Flavodoxin reduced + 2 hydron -> dATP(4-) + 2 Flavodoxin semi oxidized + water | cytosol | - | (OMCLBPEP_04694 and OMCLBPEP_03173 and OMCLBPEP_02358 and OMCLBPEP_02357) or (OMCLBPEP_04694 and OMCLBPEP_00997 and OMCLBPEP_02358 and OMCLBPEP_02357) or (OMCLBPEP_03173 and OMCLBPEP_02358) or (OMCLBPEP_00997 and OMCLBPEP_02358) | -
Ribonucleoside-triphosphate reductase (GTP) (flavodoxin) | 2 Flavodoxin reduced + GTP(4-) + 2 hydron -> dGTP(4-) + 2 Flavodoxin semi oxidized + water | cytosol | - | (OMCLBPEP_04694 and OMCLBPEP_00997 and OMCLBPEP_02358 and OMCLBPEP_02357) or (OMCLBPEP_00997 and OMCLBPEP_02358) or (OMCLBPEP_04694 and OMCLBPEP_03173 and OMCLBPEP_02358 and OMCLBPEP_02357) or (OMCLBPEP_03173 and OMCLBPEP_02358) | -
Ribonucleoside-triphosphate reductase (CTP) (flavodoxin) | CTP(4-) + 2 Flavodoxin reduced + 2 hydron -> dCTP(4-) + 2 Flavodoxin semi oxidized + water | cytosol | - | (OMCLBPEP_04694 and OMCLBPEP_03173 and OMCLBPEP_02358 and OMCLBPEP_02357) or (OMCLBPEP_04694 and OMCLBPEP_00997 and OMCLBPEP_02358 and OMCLBPEP_02357) or (OMCLBPEP_00997 and OMCLBPEP_02358) or (OMCLBPEP_03173 and OMCLBPEP_02358) | -
Ribonucleoside-triphosphate reductase (UTP) (flavodoxin) | 2 Flavodoxin reduced + 2 hydron + UTP(4-) -> dUTP(4-) + 2 Flavodoxin semi oxidized + water | cytosol | - | (OMCLBPEP_04694 and OMCLBPEP_03173 and OMCLBPEP_02358 and OMCLBPEP_02357) or (OMCLBPEP_04694 and OMCLBPEP_00997 and OMCLBPEP_02358 and OMCLBPEP_02357) or (OMCLBPEP_03173 and OMCLBPEP_02358) or (OMCLBPEP_00997 and OMCLBPEP_02358) | -
3-Oxo-glutaryl-[ACP] methyl ester synthase | hydron + Malonyl-[acyl-carrier protein] + malonyl-CoA methyl ester(4-) -> carbon dioxide + coenzyme A(4-) + 3-Oxo-glutaryl-[acyl-carrier protein] methyl ester | cytosol | - | OMCLBPEP_03657 | -
3-Oxo-glutaryl-[ACP] methyl ester reductase | hydron + NADPH(4-) + 3-Oxo-glutaryl-[acyl-carrier protein] methyl ester -> 3-Hydroxyglutaryl-[acyl-carrier protein] methyl ester + NADP(3-) | cytosol | - | OMCLBPEP_03659 | -
3-Oxo-glutaryl-[ACP] methyl ester dehydratase | 3-Hydroxyglutaryl-[acyl-carrier protein] methyl ester -> Enoylglutaryl-[acyl-carrier protein] methyl ester + water | cytosol | - | OMCLBPEP_02706 | -
Enoylglutaryl-[ACP] methyl ester reductase | Enoylglutaryl-[acyl-carrier protein] methyl ester + hydron + NADPH(4-) -> Glutaryl-[acyl-carrier protein] methyl ester + NADP(3-) | cytosol | - | OMCLBPEP_03836 | -
3-Oxo-pimeloyl-[ACP] methyl ester synthase | Glutaryl-[acyl-carrier protein] methyl ester + hydron + Malonyl-[acyl-carrier protein] -> Acyl carrier protein + carbon dioxide + 3-Oxo-pimeloyl-[acyl-carrier protein] methyl ester | cytosol | - | OMCLBPEP_01559 | -
3-Oxo-pimeloyl-[ACP] methyl ester reductase | hydron + NADPH(4-) + 3-Oxo-pimeloyl-[acyl-carrier protein] methyl ester -> 3-Hydroxypimeloyl-[acyl-carrier protein] methyl ester + NADP(3-) | cytosol | - | OMCLBPEP_03659 | -
3-Oxo-pimeloyl-[ACP] methyl ester dehydratase | 3-Hydroxypimeloyl-[acyl-carrier protein] methyl ester -> Enoylpimeloyl-[acyl-carrier protein] methyl ester + water | cytosol | - | OMCLBPEP_02706 | -
Enoylpimeloyl-[ACP] methyl ester reductase | Enoylpimeloyl-[acyl-carrier protein] methyl ester + hydron + NADPH(4-) -> NADP(3-) + Pimeloyl-[acyl-carrier protein] methyl ester | cytosol | - | OMCLBPEP_03836 | -
Pimeloyl-[ACP] methyl ester esterase | water + Pimeloyl-[acyl-carrier protein] methyl ester -> methanol + Pimeloyl-[acyl-carrier protein] | cytosol | - | OMCLBPEP_00333 | -
8-amino-7-oxononanoate synthase | L-alanine + Pimeloyl-[acyl-carrier protein] -> (8S)-8-amino-7-oxononanoic acid zwitterion + Acyl carrier protein + carbon dioxide | cytosol | - | OMCLBPEP_03342 | -
3-hydroxy-2,4-pentadione 5-phosphate thiolase | coenzyme A(4-) + 3-hydroxy-5-phosphonooxypentane-2,4-dione -> acetyl-CoA(4-) + glycerone phosphate(2-) | cytosol | - | OMCLBPEP_04101 | -
DTDP-4-amino-4,6-dideoxy-D-glucose acetyltransferase | acetyl-CoA(4-) + DTDP-4-amino-4,6-dideoxy-D-galactose -> coenzyme A(4-) + DTDP-4-acetamido-4,6-dideoxy-D-galactose + hydron | cytosol | - | OMCLBPEP_04837 | -
DTDP-N-4-acetamido-4,6-dideoxy-D-galactose transferase | DTDP-4-acetamido-4,6-dideoxy-D-galactose + beta-D-ManNAcA-(1->4)-alpha-D-GlcNAc-1-diphospho-ditrans,polycis-undecaprenol(3-) -> dTDP(3-) + hydron + alpha-D-FucNAc4-(1->4)-beta-D-ManNAcA-(1->4)-D-GlcNAc-undecaprenyl diphosphate(3-) | cytosol | - | OMCLBPEP_04834 | -
Acyl-(acyl carrier protein):phosphate acyltransferase (C14:1) | hydron + hydrogenphosphate + Cis-tetradec-7-enoyl-[acyl-carrier protein] (n-C14:1) -> Acyl carrier protein + Tetradecanoyl-phosphate (n-C14:1) | cytosol | - | OMCLBPEP_03660 and OMCLBPEP_03656 | -
Acyl-phosphate:glycerol-3-phosphate acyltransferase (C14:1) | sn-glycerol 3-phosphate(2-) + Tetradecanoyl-phosphate (n-C14:1) -> 1-tetradec-7-enoyl-sn-glycerol 3-phosphate + hydron + hydrogenphosphate | cytosol | - | OMCLBPEP_00662 | -
Acyl-(acyl carrier protein):phosphate acyltransferase (C16:1) | hydron + Cis-hexadec-9-enoyl-[acyl-carrier protein] (n-C16:1) + hydrogenphosphate -> Acyl carrier protein + Hexadecanoyl-phosphate (n-C16:1) | cytosol | - | OMCLBPEP_03660 and OMCLBPEP_03656 | -
Acyl-phosphate:glycerol-3-phosphate acyltransferase (C16:1) | sn-glycerol 3-phosphate(2-) + Hexadecanoyl-phosphate (n-C16:1) -> 1-hexadec-9-enoyl-sn-glycerol 3-phosphate + hydron + hydrogenphosphate | cytosol | - | OMCLBPEP_00662 | -
ISC [4Fe-4S] Reduction | FADH2(2-) + 2 hydron + IscU with two bound [2Fe-2S] clusters -> Flavin adenine dinucleotide oxidized + IscU with bound [4Fe-4S] cluster | cytosol | - | OMCLBPEP_01360 | -
ISC [4Fe-4S] Transfer | 4 hydron + IscU with bound [4Fe-4S] cluster -> tetra-mu3-sulfido-tetrairon(2+) + IscU scaffold protein | cytosol | - | OMCLBPEP_01360 and OMCLBPEP_01361 | -
Iron-sulfur cluster damage (peroxide, spontaneous) | 2 tetra-mu3-sulfido-tetrairon(2+) + hydrogen peroxide + 2 hydron -> 2 [3Fe-4S] damaged iron-sulfur cluster + 2 iron(3+) + 2 water | cytosol | - | none (spontaneous) | -
Iron-sulfur cluster repair | [3Fe-4S] damaged iron-sulfur cluster + iron(2+) -> tetra-mu3-sulfido-tetrairon(2+) | cytosol | - | OMCLBPEP_02332 | -
Iron-sulfur cluster damage (nitrous oxide, spontaneous) | 2 tetra-mu3-sulfido-tetrairon(2+) + 2 hydron + 2 nitric oxide -> 2 [3Fe-4S] damaged iron-sulfur cluster + 2 iron(3+) + water + dinitrogen oxide | cytosol | - | none (spontaneous) | -
ISC [2Fe-2S] regeneration | [2Fe-1S] desulfurated iron-sulfur cluster + IscS with bound sulfur + IscU scaffold protein -> 4 hydron + IscS sulfur acceptor protein + IscU with bound [2Fe-2S] cluster | cytosol | - | OMCLBPEP_01360 and OMCLBPEP_01359 | -
ISC [2Fe-2S] Transfer | 4 hydron + IscU with bound [2Fe-2S] cluster -> di-mu-sulfido-diiron(2+) + IscU scaffold protein | cytosol | - | OMCLBPEP_01360 and OMCLBPEP_01361 | -
ISC [2Fe-2S] Synthesis II | FADH2(2-) + 2 iron(2+) + 2 IscS with bound sulfur + IscU with bound [2Fe-2S] cluster -> Flavin adenine dinucleotide oxidized + 6 hydron + 2 IscS sulfur acceptor protein + IscU with two bound [2Fe-2S] clusters | cytosol | - | OMCLBPEP_01359 and OMCLBPEP_01360 | -
Aminomethyltransferase | (6S)-5-formyltetrahydrofolate(2-) + hydron -> water + (6R)-5,10-methenyltetrahydrofolate | cytosol | - | OMCLBPEP_00981 | -
Acyl-(acyl carrier protein):phosphate acyltransferase (C12:0) | Dodecanoyl-ACP (n-C12:0ACP) + hydron + hydrogenphosphate -> Acyl carrier protein + Dodecanoly-phosphate (n-C12:0) | cytosol | - | OMCLBPEP_03660 and OMCLBPEP_03656 | -
Acyl-phosphate:glycerol-3-phosphate acyltransferase (C12:0) | Dodecanoly-phosphate (n-C12:0) + sn-glycerol 3-phosphate(2-) -> 1-lauroyl-sn-glycerol 3-phosphate(2-) + hydron + hydrogenphosphate | cytosol | - | OMCLBPEP_00662 | -
Acyl-(acyl carrier protein):phosphate acyltransferase (C16:0) | hydron + Palmitoyl-ACP (n-C16:0ACP) + hydrogenphosphate -> Acyl carrier protein + Hexadecanoyl-phosphate (n-C16:0) | cytosol | - | OMCLBPEP_03660 and OMCLBPEP_03656 | -
Acylphosphatase (C16:0) | water + Hexadecanoyl-phosphate (n-C16:0) -> 2 hydron + hexadecanoate + hydrogenphosphate | cytosol | - | OMCLBPEP_03537 | -
Dihydropteridine reductase | 6,7-Dihydropteridine + 3 hydron + NADPH(4-) -> NADP(3-) + 5,6,7,8-tetrahydropteridine | cytosol | - | OMCLBPEP_03064 | -
Dihydropteridine reductase (NADH) | 6,7-Dihydropteridine + 3 hydron + NADH(2-) -> NAD(1-) + 5,6,7,8-tetrahydropteridine | cytosol | - | OMCLBPEP_03064 | -
Thiazole phosphate synthesis | ATP(4-) + dehydroglycinate + 1-deoxy-D-xylulose 5-phosphate(2-) + hydron + IscS with bound sulfur + NADPH(4-) -> 4-methyl-5-(2-phosphonatooxyethyl)thiazole(2-) + adenosine 5'-monophosphate(2-) + carbon dioxide + 2 water + IscS sulfur acceptor protein + NADP(3-) + diphosphate(3-) | cytosol | - | OMCLBPEP_02931 and OMCLBPEP_04626 and OMCLBPEP_01359 and OMCLBPEP_04623 and OMCLBPEP_04624 | -
Octanoate non-lipoylated apo domain ligase | ATP(4-) + hydron + octanoate -> adenosine 5'-monophosphate(2-) + Octanoate (protein bound) + diphosphate(3-) | cytosol | - | OMCLBPEP_02515 | -
ATP:L-threonyl,HCO3- adenylyltransferase | ATP(4-) + hydron + Ecoli_panGEMs__h2co3 + L-threonine zwitterion -> Ecoli_panGEMs__C20641 + water + diphosphate(3-) | cytosol | - | OMCLBPEP_00444 | -
L-threonylcarbamoyladenylate:adenine37 in tRNA N6-L-threonylcarbamoyltransferase | Ecoli_panGEMs__C17324 + Ecoli_panGEMs__C20641 -> Ecoli_panGEMs__C20751 + adenosine 5'-monophosphate(2-) | cytosol | - | OMCLBPEP_00657 | -
2-acyl-glycerophospho-glycerol acyltransferase (n-C16:0) | 2-Acyl-sn-glycero-3-phosphoglycerol (n-C16:0) + ATP(4-) + hexadecanoate -> adenosine 5'-monophosphate(2-) + Phosphatidylglycerol (dihexadecanoyl, n-C16:0) + diphosphate(3-) | cytosol | - | OMCLBPEP_01067 | -
Lysophospholipase L2 (acyltransferase, 2-acyl-glycerophosphoglycerol, n-C16:0) | 2-Acyl-sn-glycero-3-phosphoglycerol (n-C16:0) + Phosphatidylglycerol (dihexadecanoyl, n-C16:0) -> Acyl phosphatidylglycerol (n-C16:0) + sn-glycero-3-phosphoglycerol(1-) | cytosol | - | OMCLBPEP_04797 | -
Lysophospholipase L2 (acyltransferase, 2-acyl-glycerophosphoethanolamine, n-C16:0) | 2-hexadecanoyl-sn-glycero-3-phosphoethanolamine zwitterion + Phosphatidylglycerol (dihexadecanoyl, n-C16:0) -> Acyl phosphatidylglycerol (n-C16:0) + glycerophosphatidylethanolamine | cytosol | - | OMCLBPEP_04797 | -
Acyl-phosphate:glycerol-3-phosphate acyltransferase (C16:0) | sn-glycerol 3-phosphate(2-) + Hexadecanoyl-phosphate (n-C16:0) -> 1-palmitoyl-sn-glycerol 3-phosphate(2-) + hydron + hydrogenphosphate | cytosol | - | OMCLBPEP_00662 | -
Acylphosphatase (C12:0) | Dodecanoly-phosphate (n-C12:0) + water -> dodecanoate + 2 hydron + hydrogenphosphate | cytosol | - | OMCLBPEP_03537 | -
Acylphosphatase (C16:1) | water + Hexadecanoyl-phosphate (n-C16:1) -> 2 hydron + palmitoleate + hydrogenphosphate | cytosol | - | OMCLBPEP_03537 | -
2-acyl-glycerophospho-ethanolamine acyltransferase (n-C16:1) | 2-Acyl-sn-glycero-3-phosphoethanolamine (n-C16:1) + ATP(4-) + palmitoleate -> adenosine 5'-monophosphate(2-) + Phosphatidylethanolamine (dihexadec-9enoyl, n-C16:1) + diphosphate(3-) | cytosol | - | OMCLBPEP_01067 | -
2-acyl-glycerophospho-glycerol acyltransferase (n-C16:1) | 2-Acyl-sn-glycero-3-phosphoglycerol (n-C16:1) + ATP(4-) + palmitoleate -> adenosine 5'-monophosphate(2-) + Phosphatidylglycerol (dihexadec-9-enoyl, n-C16:1) + diphosphate(3-) | cytosol | - | OMCLBPEP_01067 | -
Lysophospholipase L2 (acyltransferase, 2-acyl-glycerophosphoglycerol, n-C16:1) | 2-Acyl-sn-glycero-3-phosphoglycerol (n-C16:1) + Phosphatidylglycerol (dihexadec-9-enoyl, n-C16:1) -> Acyl phosphatidylglycerol (n-C16:1) + sn-glycero-3-phosphoglycerol(1-) | cytosol | - | OMCLBPEP_04797 | -
Cyclopropane fatty acid synthase (Phosphatidylglycerol, n-C16:0) | 2 (S)-S-adenosyl-L-methionine + Phosphatidylglycerol (dihexadec-9-enoyl, n-C16:1) -> 2 S-adenosyl-L-homocysteine zwitterion + Cyclopropane phosphatidylglycerol (dihexadec-9,10-cyclo-anoyl, n-C16:0 cyclo) + 2 hydron | cytosol | - | OMCLBPEP_04272 | -
Lysophospholipase L2 (acyltransferase, 2-acyl-glycerophosphoethanolamine, n-C16:1) | 2-Acyl-sn-glycero-3-phosphoethanolamine (n-C16:1) + Phosphatidylglycerol (dihexadec-9-enoyl, n-C16:1) -> Acyl phosphatidylglycerol (n-C16:1) + glycerophosphatidylethanolamine | cytosol | - | OMCLBPEP_04797 | -
Acylphosphatase (C14:1) | water + Tetradecanoyl-phosphate (n-C14:1) -> 2 hydron + hydrogenphosphate + myristoleate | cytosol | - | OMCLBPEP_03537 | -
2-acyl-glycerophospho-ethanolamine acyltransferase (n-C14:1) | 2-Acyl-sn-glycero-3-phosphoethanolamine (n-C14:1) + ATP(4-) + myristoleate -> adenosine 5'-monophosphate(2-) + Phosphatidylethanolamine (ditetradec-7-enoyl, n-C14:1) + diphosphate(3-) | cytosol | - | OMCLBPEP_01067 | -
2-acyl-glycerophospho-glycerol acyltransferase (n-C14:1) | 2-Acyl-sn-glycero-3-phosphoglycerol (n-C14:1) + ATP(4-) + myristoleate -> adenosine 5'-monophosphate(2-) + Phosphatidylglycerol (ditetradec-7-enoyl, n-C14:1) + diphosphate(3-) | cytosol | - | OMCLBPEP_01067 | -
Lysophospholipase L2 (acyltransferase, 2-acyl-glycerophosphoglycerol, n-C14:1) | 2-Acyl-sn-glycero-3-phosphoglycerol (n-C14:1) + Phosphatidylglycerol (ditetradec-7-enoyl, n-C14:1) -> Acyl phosphatidylglycerol (n-C14:1) + sn-glycero-3-phosphoglycerol(1-) | cytosol | - | OMCLBPEP_04797 | -
Lysophospholipase L2 (acyltransferase, 2-acyl-glycerophosphoethanolamine, n-C14:1) | 2-Acyl-sn-glycero-3-phosphoethanolamine (n-C14:1) + Phosphatidylglycerol (ditetradec-7-enoyl, n-C14:1) -> Acyl phosphatidylglycerol (n-C14:1) + glycerophosphatidylethanolamine | cytosol | - | OMCLBPEP_04797 | -
acetyl-CoA:L-phenylalanine N-acetyltransferase | acetyl-CoA(4-) + L-phenylalanine zwitterion -> Ecoli_panGEMs__C03519 + coenzyme A(4-) | cytosol | - | OMCLBPEP_00303 | -